One subsystem of Path2Models BMID000000142106, a genome-scale metabolic model of Lawsonia intracellularis N343: 10 reactions and 6 genes.
The model assigns no subsystems; reactions are grouped by the KEGG pathway of their KEGG reaction, so a group may be only a fragment of its pathway. Arrows are two-way because the pipeline did not curate directions.

1. ATP:FMN adenylyltransferase, EC 2.7.7.2
   H(+) + ATP + flavin mononucleotide <=> diphosphate(3-) + FAD  (intracellular)
   Genes: LAW_RS03885

2. GTP 7,8-8,9-dihydrolase (diphosphate-forming), EC 3.5.4.25
   3 H2O + GTP <=> 2 H(+) + diphosphate(3-) + formate + 2,5-diamino-4-hydroxy-6-(5-phosphonatoribosylamino)pyrimidine(3-)  (intracellular)
   Genes: LAW_RS00860

3. 2,5-Diamino-6-hydroxy-4-(5-phosphoribosylamino)-pyrimidine 2-aminohydrolase, EC 3.5.4.26
   H(+) + H2O + 2,5-diamino-4-hydroxy-6-(5-phosphonatoribosylamino)pyrimidine(3-) <=> NH4(+) + 5-amino-6-(5-phospho-D-ribosylamino)uracil  (intracellular)
   Genes: ribD

4. 5-amino-6-(5-phosphoribitylamino)uracil:NADP+ 1'-oxidoreductase, EC 1.1.1.193
   H(+) + 5-amino-6-(5-phospho-D-ribosylamino)uracil + NADPH <=> 5-amino-6-(5-phospho-D-ribitylamino)uracil + NADP(+)  (intracellular)
   Genes: ribD

5. D-ribulose 5-phosphate formate-lyase (L-3,4-dihydroxybutan-2-one 4-phosphate-forming), EC 4.1.99.12
   H(+) + 1-deoxy-L-glycero-tetrulose 4-phosphate + formate <=> D-ribulose 5-phosphate(2-)  (intracellular)
   Genes: LAW_RS00860

6. riboflavin-5-phosphate phosphohydrolase (acid optimum), EC 3.1.3.-, 3.1.3.2
   H2O + flavin mononucleotide <=> riboflavin + phosphate  (intracellular)
   Genes: LAW_RS02410

7. ATP:riboflavin 5'-phosphotransferase, EC 2.7.1.26
   H(+) + flavin mononucleotide + ADP <=> riboflavin + ATP  (intracellular)
   Genes: LAW_RS03885

8. 6,7-Dimethyl-8-(1-D-ribityl)lumazine:6,7-dimethyl-8-(1-D-ribityl)lumazine 2,3-butanediyltransferase, EC 2.5.1.9
   H(+) + riboflavin + 5-amino-6-(D-ribitylamino)uracil <=> H(+) + 2 6,7-dimethyl-8-(1-D-ribityl)lumazine  (intracellular)
   Genes: LAW_RS00865

9. 5-amino-6-(D-ribitylamino)uracil butanedionetransferase, EC 2.5.1.78, 2.5.1.9
   H(+) + 6,7-dimethyl-8-(1-D-ribityl)lumazine + 2 H2O + phosphate <=> H(+) + 1-deoxy-L-glycero-tetrulose 4-phosphate + 5-amino-6-(D-ribitylamino)uracil  (intracellular)
   Genes: ribH

10. CTP:riboflavin 5'-phosphotransferase, EC 2.7.1.161
   H(+) + CDP + flavin mononucleotide <=> riboflavin + CTP(3-)  (intracellular)
   Genes: LAW_RS03885

Subsystem: Riboflavin metabolism